One subsystem of Model Exported from COBRA Toolbox (hongzhonglu/yeast_GEM_multi_omics_analysis), a genome-scale metabolic model of Saccharomyces cerevisiae S288C: 18 reactions and 14 genes.

reaction | equation | compartment | EC | gene rule | PMID
aldehyde dehydrogenase (indole-3-acetaldehyde, NAD) | H2O + indol-3-ylacetaldehyde + NAD -> 2 H+ + indole-3-acetate + NADH | cytoplasm | - | ALD4 | -
aldehyde dehydrogenase (indole-3-acetaldehyde, NADP) | H2O + indol-3-ylacetaldehyde + NADP(+) -> 2 H+ + indole-3-acetate + NADPH | cytoplasm | - | ALD5 or ALD4 | -
indole-3-pyruvate decarboxylase | H+ + indole-3-pyruvate -> CO2 + indol-3-ylacetaldehyde | cytoplasm | - | PDC6 or PDC1 or PDC5 | -
aldehyde dehydrogenase (indole-3-acetaldehyde, NADP) | H2O + indol-3-ylacetaldehyde + NADP(+) -> 2 H+ + indole-3-acetate + NADPH | cytoplasm | - | ALD6 | -
Indole-3-acetaldehyde:NAD+ oxidoreductase | H2O + indol-3-ylacetaldehyde + NAD -> 2 H+ + indole-3-acetate + NADH | cytoplasm | - | HFD1 | -
L-tryptophan:oxygen 2,3-oxidoreductase (decyclizing) | L-tryptophan + oxygen -> N-formyl-L-kynurenine | cytoplasm | - | BNA2 | -
N-formyl-L-kynurenine amidohydrolase | H2O + N-formyl-L-kynurenine -> formate + H+ + L-kynurenine | cytoplasm | - | BNA7 | -
kynureninase | H2O + L-kynurenine -> anthranilate + H+ + L-alanine | cytoplasm | - | BNA5 | -
kynurenine aminotransferase | L-kynurenine + pyruvate <-> H2O + L-alanine + kynurenic acid | cytoplasm | - | BNA3 | -
spontaneous kynurenic acid to quinaldic acid | 2 H+ + NADPH + kynurenic acid -> H2O + NADP(+) + quinaldic acid | cytoplasm | - | - | -
kynurenine 3-monooxygenase | H+ + L-kynurenine + NADPH + oxygen -> 3-hydroxy-L-kynurenine + H2O + NADP(+) | cytoplasm | - | BNA4 | -
3-hydroxy-L-kynurenine hydrolase | 3-hydroxy-L-kynurenine + H2O -> 3-hydroxyanthranilate + H+ + L-alanine | cytoplasm | - | BNA5 | -
3-hydroxyanthranilate 3,4-dioxygenase | 3-hydroxyanthranilate + oxygen -> 2-amino-3-carboxymuconate-6-semialdehyde | cytoplasm | - | BNA1 | -
spontaneous 2-amino-3-carboxymuconate-6-semialdehyde to quinolinate | 2-amino-3-carboxymuconate-6-semialdehyde -> H+ + H2O + quinolinate | cytoplasm | - | - | -
3-hydroxykynurenine aminotransferase (2-oxoglutarate) | 2-oxoglutarate + 3-hydroxy-L-kynurenine -> H2O + L-glutamate + xanthurenate | cytoplasm | - | BNA3 | -
kynurenine aminotransferase (2-oxoglutarate) | 2-oxoglutarate + L-kynurenine -> L-glutamate + 4-(2-aminophenyl)-2,4-dioxobutanoate | cytoplasm | - | BNA3 | -
Indole-3-acetamide amidohydrolase | H2O + (Indol-3-yl)acetamide -> ammonium + indole-3-acetate | cytoplasm | - | AMD2 | -
5-Hydroxyindoleacetaldehyde:NAD+ oxidoreductase | H2O + NAD + 5-Hydroxyindoleacetaldehyde <-> 2 H+ + NADH + 5-Hydroxyindoleacetate | cytoplasm | - | HFD1 | -

Subsystem: Tryptophan metabolism